Inositol phosphate metabolism in Escherichia coli KTE136
Subsystem of AGORA2 Escherichia coli KTE136, a genome-scale metabolic model of Escherichia coli KTE136, version 2.01. It holds 11 reactions and 10 genes.

1. 1-Phosphatidyl-1D-Myo-Inositol-3, 4-Bisphosphate 4-Phosphohydrolase (HMR_6549), EC 3.1.3.66
   H2O + 1-phosphatidyl-1D-myo-inositol 3,4-bisphosphate(5-) => 1-phosphatidyl-1D-myo-inositol 3-phosphate(3-) + phosphate  (cytosol)
   Genes: A1YO_RS20540
   Rhea 17196; KEGG R07299

2. Inositol-1, 4, 5-Trisphosphate 3-Kinase (MI145PK)
   ATP + 1D-myo-inositol 1,4,5-trisphosphate(6-) => ADP + H+ + 1D-myo-inositol 1,3,4,5-tetrakisphosphate(8-)  (cytosol)
   Genes: WP_000570540.1 or A1YO_RS15060
   MetaNetX MNXR101564

3. Inositol-1, 3, 4, 5-Trisphosphate 5-Phosphatase (MI1345PP)
   H2O + 1D-myo-inositol 1,3,4,5-tetrakisphosphate(8-) => 1D-myo-inositol 1,3,4-trisphosphate(6-) + phosphate  (cytosol)
   Genes: WP_000589439.1
   MetaNetX MNXR100889

4. Inositol-1, 4, 5-Trisphosphate 5-Phosphatase (MI145PP)
   H2O + 1D-myo-inositol 1,4,5-trisphosphate(6-) => (1R,2R,3R,4R,5R,6S)-2,3,5,6-tetrahydroxy-4-(phosphonatooxy)cyclohexyl phosphate + phosphate  (cytosol)
   Genes: WP_000589439.1
   MetaNetX MNXR101565

5. Myo-Inositol 1-Phosphatase (MI1PP), EC 3.1.3.25
   H2O + 1D-myo-inositol 1-phosphate(2-) => myo-inositol + phosphate  (cytosol)
   Genes: A1YO_RS07735
   Rhea 27673; KEGG R01185; MetaNetX MNXR101570

6. Inositol-3, 4-Bisphosphate 4-Phosphatase (MI34PP), EC 3.1.3.66
   H2O + 1D-myo-Inositol 3,4-bisphosphate => 1D-myo-inositol 3-phosphate(2-) + phosphate  (cytosol)
   Genes: A1YO_RS20540
   MetaNetX MNXR100776

7. Myo-Inositol 3-Phosphatase (MI3PP), EC 3.1.3.25
   H2O + 1D-myo-inositol 3-phosphate(2-) => myo-inositol + phosphate  (cytosol)
   Genes: A1YO_RS07735
   Rhea 30742; KEGG R01187; MetaNetX MNXR101574

8. Myo-Inositol 4-Phosphatase (MI4PP), EC 3.1.3.25
   H2O + 1D-myo-inositol 4-phosphate(2-) => myo-inositol + phosphate  (cytosol)
   Genes: A1YO_RS07735
   Rhea 30738; KEGG R01186; MetaNetX MNXR101579

9. myo-Inositol-hexakisphosphate 6-phosphohydrolase (MINOHPPH)
   H2O + myo-inositol hexakisphosphate(12-) <=> myo-inositol 1,3,4,5,6-pentakisphosphate(10-) + phosphate  (cytosol)
   Genes: WP_001132955.1 or A1YO_RS19545

10. Phosphatidylinositol-3,4,5-trisphosphate 3-phosphohydrolase (PITPPH)
   H2O + 1-phosphatidyl-1D-myo-inositol 3,4,5-trisphosphate(7-) <=> phosphatidylinositol 4,5-bisphosphate + phosphate  (cytosol)
   Genes: WP_001563908.1

11. ATP:1-phosphatidyl-1D-myo-inositol-4-phosphate 5-phosphotransferase (PMIPPT)
   ATP + 1-phosphatidyl-1D-myo-inositol 4-phosphate(3-) <=> ADP + H+ + phosphatidylinositol 4,5-bisphosphate  (cytosol)
   Genes: WP_000193393.1 or WP_000818618.1

Genes: A1YO_RS20540, WP_000589439.1, WP_000570540.1, A1YO_RS15060, A1YO_RS07735, WP_001132955.1, A1YO_RS19545, WP_001563908.1, WP_000193393.1, WP_000818618.1